Triacylglycerol biosynthesis in Phaeodactylum tricornutum CCAP 1055/1 (part 10 of 12)
Subsystem of modelPtHT (jdtibochab/sensitivityAnalysis), a genome-scale metabolic model of Phaeodactylum tricornutum CCAP 1055/1. It holds 1121 reactions and 6 genes.

855. Phospholipid: diacylglycerol acyltransferase (20:5(5Z,8Z,11Z,14Z,17Z)/20:5(5Z,8Z,11Z,14Z,17Z)/18:3(6Z,9Z,12Z)) (PLDAGAT_EPA_EPA_GLNA_PE_10_c)
   1,2-Diacyl-sn-glycerol(20:5(5Z,8Z,11Z,14Z,17Z)/20:5(5Z,8Z,11Z,14Z,17Z)) + Phosphatidylethanolamine(16:0/18:3(6Z,9Z,12Z)) → 1-Acyl-sn-glycero-3-phosphoethanolamine (n-C16:0) + Triacylglycerol (20:5(5Z,8Z,11Z,14Z,17Z)/20:5(5Z,8Z,11Z,14Z,17Z)/18:3(6Z,9Z,12Z))  (cytosol)
   Genes: PHATRDRAFT_49702

856. Phospholipid: diacylglycerol acyltransferase (20:5(5Z,8Z,11Z,14Z,17Z)/20:5(5Z,8Z,11Z,14Z,17Z)/18:3(6Z,9Z,12Z)) (PLDAGAT_EPA_EPA_GLNA_PE_11_c)
   1,2-Diacyl-sn-glycerol(20:5(5Z,8Z,11Z,14Z,17Z)/20:5(5Z,8Z,11Z,14Z,17Z)) + Phosphatidylethanolamine(16:1(9Z)/18:3(6Z,9Z,12Z)) → 1-Acyl-sn-glycero-3-phosphoethanolamine (n-C16:1) + Triacylglycerol (20:5(5Z,8Z,11Z,14Z,17Z)/20:5(5Z,8Z,11Z,14Z,17Z)/18:3(6Z,9Z,12Z))  (cytosol)
   Genes: PHATRDRAFT_49702

857. Phospholipid: diacylglycerol acyltransferase (20:5(5Z,8Z,11Z,14Z,17Z)/20:5(5Z,8Z,11Z,14Z,17Z)/18:3(6Z,9Z,12Z)) (PLDAGAT_EPA_EPA_GLNA_PE_12_c)
   1,2-Diacyl-sn-glycerol(20:5(5Z,8Z,11Z,14Z,17Z)/20:5(5Z,8Z,11Z,14Z,17Z)) + Phosphatidylethanolamine(18:0/18:3(6Z,9Z,12Z)) → 1-Acyl-sn-glycero-3-phosphoethanolamine (n-C18:0) + Triacylglycerol (20:5(5Z,8Z,11Z,14Z,17Z)/20:5(5Z,8Z,11Z,14Z,17Z)/18:3(6Z,9Z,12Z))  (cytosol)
   Genes: PHATRDRAFT_49702

858. Phospholipid: diacylglycerol acyltransferase (20:5(5Z,8Z,11Z,14Z,17Z)/20:5(5Z,8Z,11Z,14Z,17Z)/18:3(6Z,9Z,12Z)) (PLDAGAT_EPA_EPA_GLNA_PE_13_c)
   1,2-Diacyl-sn-glycerol(20:5(5Z,8Z,11Z,14Z,17Z)/20:5(5Z,8Z,11Z,14Z,17Z)) + Phosphatidylethanolamine(18:2(9Z,12Z)/18:3(6Z,9Z,12Z)) → 1-18:2(9Z,12Z)-2-lysophosphatidylethanolamine + Triacylglycerol (20:5(5Z,8Z,11Z,14Z,17Z)/20:5(5Z,8Z,11Z,14Z,17Z)/18:3(6Z,9Z,12Z))  (cytosol)
   Genes: PHATRDRAFT_49702

859. Phospholipid: diacylglycerol acyltransferase (20:5(5Z,8Z,11Z,14Z,17Z)/20:5(5Z,8Z,11Z,14Z,17Z)/18:3(6Z,9Z,12Z)) (PLDAGAT_EPA_EPA_GLNA_PE_14_c)
   1,2-Diacyl-sn-glycerol(20:5(5Z,8Z,11Z,14Z,17Z)/20:5(5Z,8Z,11Z,14Z,17Z)) + Phosphatidylethanolamine(18:1(9Z)/18:3(6Z,9Z,12Z)) → 1-Acyl-sn-glycero-3-phosphoethanolamine (n-C18:1) + Triacylglycerol (20:5(5Z,8Z,11Z,14Z,17Z)/20:5(5Z,8Z,11Z,14Z,17Z)/18:3(6Z,9Z,12Z))  (cytosol)
   Genes: PHATRDRAFT_49702

860. Phospholipid: diacylglycerol acyltransferase (20:5(5Z,8Z,11Z,14Z,17Z)/20:5(5Z,8Z,11Z,14Z,17Z)/18:3(6Z,9Z,12Z)) (PLDAGAT_EPA_EPA_GLNA_PE_15_c)
   1,2-Diacyl-sn-glycerol(20:5(5Z,8Z,11Z,14Z,17Z)/20:5(5Z,8Z,11Z,14Z,17Z)) + Phosphatidylethanolamine(20:5(5Z,8Z,11Z,14Z,17Z)/18:3(6Z,9Z,12Z)) → 1-20:5(5Z,8Z,11Z,14Z,17Z)-2-lysophosphatidylethanolamine + Triacylglycerol (20:5(5Z,8Z,11Z,14Z,17Z)/20:5(5Z,8Z,11Z,14Z,17Z)/18:3(6Z,9Z,12Z))  (cytosol)
   Genes: PHATRDRAFT_49702

861. Phospholipid: diacylglycerol acyltransferase (20:5(5Z,8Z,11Z,14Z,17Z)/20:5(5Z,8Z,11Z,14Z,17Z)/18:3(6Z,9Z,12Z)) (PLDAGAT_EPA_EPA_GLNA_PE_16_c)
   1,2-Diacyl-sn-glycerol(20:5(5Z,8Z,11Z,14Z,17Z)/20:5(5Z,8Z,11Z,14Z,17Z)) + Phosphatidylethanolamine(22:6(4Z,7Z,10Z,13Z,16Z,19Z)/18:3(6Z,9Z,12Z)) → 1-22:6(4Z,7Z,10Z,13Z,16Z,19Z)-2-lysophosphatidylethanolamine + Triacylglycerol (20:5(5Z,8Z,11Z,14Z,17Z)/20:5(5Z,8Z,11Z,14Z,17Z)/18:3(6Z,9Z,12Z))  (cytosol)
   Genes: PHATRDRAFT_49702

862. Phospholipid: diacylglycerol acyltransferase (20:5(5Z,8Z,11Z,14Z,17Z)/20:5(5Z,8Z,11Z,14Z,17Z)/22:6(4Z,7Z,10Z,13Z,16Z,19Z)) (PLDAGAT_EPA_EPA_DHA_PC_1_c)
   1,2-Diacyl-sn-glycerol(20:5(5Z,8Z,11Z,14Z,17Z)/20:5(5Z,8Z,11Z,14Z,17Z)) + Phosphatidylcholine(14:0/22:6(4Z,7Z,10Z,13Z,16Z,19Z)) → 1-14:0-2-lysophosphatidylcholine + Triacylglycerol (20:5(5Z,8Z,11Z,14Z,17Z)/20:5(5Z,8Z,11Z,14Z,17Z)/22:6(4Z,7Z,10Z,13Z,16Z,19Z))  (cytosol)
   Genes: PHATRDRAFT_49702

863. Phospholipid: diacylglycerol acyltransferase (20:5(5Z,8Z,11Z,14Z,17Z)/20:5(5Z,8Z,11Z,14Z,17Z)/22:6(4Z,7Z,10Z,13Z,16Z,19Z)) (PLDAGAT_EPA_EPA_DHA_PC_2_c)
   1,2-Diacyl-sn-glycerol(20:5(5Z,8Z,11Z,14Z,17Z)/20:5(5Z,8Z,11Z,14Z,17Z)) + Phosphatidylcholine(16:0/22:6(4Z,7Z,10Z,13Z,16Z,19Z)) → 1-16:0-2-lysophosphatidylcholine + Triacylglycerol (20:5(5Z,8Z,11Z,14Z,17Z)/20:5(5Z,8Z,11Z,14Z,17Z)/22:6(4Z,7Z,10Z,13Z,16Z,19Z))  (cytosol)
   Genes: PHATRDRAFT_49702

864. Phospholipid: diacylglycerol acyltransferase (20:5(5Z,8Z,11Z,14Z,17Z)/20:5(5Z,8Z,11Z,14Z,17Z)/22:6(4Z,7Z,10Z,13Z,16Z,19Z)) (PLDAGAT_EPA_EPA_DHA_PC_3_c)
   1,2-Diacyl-sn-glycerol(20:5(5Z,8Z,11Z,14Z,17Z)/20:5(5Z,8Z,11Z,14Z,17Z)) + Phosphatidylcholine(16:1(9Z)/22:6(4Z,7Z,10Z,13Z,16Z,19Z)) → 1-16:1(9Z)-2-lysophosphatidylcholine + Triacylglycerol (20:5(5Z,8Z,11Z,14Z,17Z)/20:5(5Z,8Z,11Z,14Z,17Z)/22:6(4Z,7Z,10Z,13Z,16Z,19Z))  (cytosol)
   Genes: PHATRDRAFT_49702

865. Phospholipid: diacylglycerol acyltransferase (20:5(5Z,8Z,11Z,14Z,17Z)/20:5(5Z,8Z,11Z,14Z,17Z)/22:6(4Z,7Z,10Z,13Z,16Z,19Z)) (PLDAGAT_EPA_EPA_DHA_PC_4_c)
   1,2-Diacyl-sn-glycerol(20:5(5Z,8Z,11Z,14Z,17Z)/20:5(5Z,8Z,11Z,14Z,17Z)) + Phosphatidylcholine(18:0/22:6(4Z,7Z,10Z,13Z,16Z,19Z)) → 1-18:0-2-lysophosphatidylcholine + Triacylglycerol (20:5(5Z,8Z,11Z,14Z,17Z)/20:5(5Z,8Z,11Z,14Z,17Z)/22:6(4Z,7Z,10Z,13Z,16Z,19Z))  (cytosol)
   Genes: PHATRDRAFT_49702

866. Phospholipid: diacylglycerol acyltransferase (20:5(5Z,8Z,11Z,14Z,17Z)/20:5(5Z,8Z,11Z,14Z,17Z)/22:6(4Z,7Z,10Z,13Z,16Z,19Z)) (PLDAGAT_EPA_EPA_DHA_PC_5_c)
   1,2-Diacyl-sn-glycerol(20:5(5Z,8Z,11Z,14Z,17Z)/20:5(5Z,8Z,11Z,14Z,17Z)) + Phosphatidylcholine(18:1(9Z)/22:6(4Z,7Z,10Z,13Z,16Z,19Z)) → 1-18:1(9Z)-2-lysophosphatidylcholine + Triacylglycerol (20:5(5Z,8Z,11Z,14Z,17Z)/20:5(5Z,8Z,11Z,14Z,17Z)/22:6(4Z,7Z,10Z,13Z,16Z,19Z))  (cytosol)
   Genes: PHATRDRAFT_49702

867. Phospholipid: diacylglycerol acyltransferase (20:5(5Z,8Z,11Z,14Z,17Z)/20:5(5Z,8Z,11Z,14Z,17Z)/22:6(4Z,7Z,10Z,13Z,16Z,19Z)) (PLDAGAT_EPA_EPA_DHA_PC_6_c)
   1,2-Diacyl-sn-glycerol(20:5(5Z,8Z,11Z,14Z,17Z)/20:5(5Z,8Z,11Z,14Z,17Z)) + Phosphatidylcholine(20:5(5Z,8Z,11Z,14Z,17Z)/22:6(4Z,7Z,10Z,13Z,16Z,19Z)) → 1-20:5(5Z,8Z,11Z,14Z,17Z)-2-lysophosphatidylcholine + Triacylglycerol (20:5(5Z,8Z,11Z,14Z,17Z)/20:5(5Z,8Z,11Z,14Z,17Z)/22:6(4Z,7Z,10Z,13Z,16Z,19Z))  (cytosol)
   Genes: PHATRDRAFT_49702

868. Phospholipid: diacylglycerol acyltransferase (20:5(5Z,8Z,11Z,14Z,17Z)/20:5(5Z,8Z,11Z,14Z,17Z)/22:6(4Z,7Z,10Z,13Z,16Z,19Z)) (PLDAGAT_EPA_EPA_DHA_PC_7_c)
   1,2-Diacyl-sn-glycerol(20:5(5Z,8Z,11Z,14Z,17Z)/20:5(5Z,8Z,11Z,14Z,17Z)) + Phosphatidylcholine(22:6(4Z,7Z,10Z,13Z,16Z,19Z)/22:6(4Z,7Z,10Z,13Z,16Z,19Z)) → 1-22:6(4Z,7Z,10Z,13Z,16Z,19Z)-2-lysophosphatidylcholine + Triacylglycerol (20:5(5Z,8Z,11Z,14Z,17Z)/20:5(5Z,8Z,11Z,14Z,17Z)/22:6(4Z,7Z,10Z,13Z,16Z,19Z))  (cytosol)
   Genes: PHATRDRAFT_49702

869. Phospholipid: diacylglycerol acyltransferase (20:5(5Z,8Z,11Z,14Z,17Z)/20:5(5Z,8Z,11Z,14Z,17Z)/22:6(4Z,7Z,10Z,13Z,16Z,19Z)) (PLDAGAT_EPA_EPA_DHA_PC_8_c)
   1,2-Diacyl-sn-glycerol(20:5(5Z,8Z,11Z,14Z,17Z)/20:5(5Z,8Z,11Z,14Z,17Z)) + Phosphatidylcholine(18:2(9Z,12Z)/22:6(4Z,7Z,10Z,13Z,16Z,19Z)) → 1-18:2(9Z,12Z)-2-lysophosphatidylcholine + Triacylglycerol (20:5(5Z,8Z,11Z,14Z,17Z)/20:5(5Z,8Z,11Z,14Z,17Z)/22:6(4Z,7Z,10Z,13Z,16Z,19Z))  (cytosol)
   Genes: PHATRDRAFT_49702

870. Phospholipid: diacylglycerol acyltransferase (20:5(5Z,8Z,11Z,14Z,17Z)/20:5(5Z,8Z,11Z,14Z,17Z)/22:6(4Z,7Z,10Z,13Z,16Z,19Z)) (PLDAGAT_EPA_EPA_DHA_PE_9_c)
   1,2-Diacyl-sn-glycerol(20:5(5Z,8Z,11Z,14Z,17Z)/20:5(5Z,8Z,11Z,14Z,17Z)) + Phosphatidylethanolamine(14:0/22:6(4Z,7Z,10Z,13Z,16Z,19Z)) → 1-Acyl-sn-glycero-3-phosphoethanolamine (n-C14:0) + Triacylglycerol (20:5(5Z,8Z,11Z,14Z,17Z)/20:5(5Z,8Z,11Z,14Z,17Z)/22:6(4Z,7Z,10Z,13Z,16Z,19Z))  (cytosol)
   Genes: PHATRDRAFT_49702

871. Phospholipid: diacylglycerol acyltransferase (20:5(5Z,8Z,11Z,14Z,17Z)/20:5(5Z,8Z,11Z,14Z,17Z)/22:6(4Z,7Z,10Z,13Z,16Z,19Z)) (PLDAGAT_EPA_EPA_DHA_PE_10_c)
   1,2-Diacyl-sn-glycerol(20:5(5Z,8Z,11Z,14Z,17Z)/20:5(5Z,8Z,11Z,14Z,17Z)) + Phosphatidylethanolamine(16:0/22:6(4Z,7Z,10Z,13Z,16Z,19Z)) → 1-Acyl-sn-glycero-3-phosphoethanolamine (n-C16:0) + Triacylglycerol (20:5(5Z,8Z,11Z,14Z,17Z)/20:5(5Z,8Z,11Z,14Z,17Z)/22:6(4Z,7Z,10Z,13Z,16Z,19Z))  (cytosol)
   Genes: PHATRDRAFT_49702

872. Phospholipid: diacylglycerol acyltransferase (20:5(5Z,8Z,11Z,14Z,17Z)/20:5(5Z,8Z,11Z,14Z,17Z)/22:6(4Z,7Z,10Z,13Z,16Z,19Z)) (PLDAGAT_EPA_EPA_DHA_PE_11_c)
   1,2-Diacyl-sn-glycerol(20:5(5Z,8Z,11Z,14Z,17Z)/20:5(5Z,8Z,11Z,14Z,17Z)) + Phosphatidylethanolamine(16:1(9Z)/22:6(4Z,7Z,10Z,13Z,16Z,19Z)) → 1-Acyl-sn-glycero-3-phosphoethanolamine (n-C16:1) + Triacylglycerol (20:5(5Z,8Z,11Z,14Z,17Z)/20:5(5Z,8Z,11Z,14Z,17Z)/22:6(4Z,7Z,10Z,13Z,16Z,19Z))  (cytosol)
   Genes: PHATRDRAFT_49702

873. Phospholipid: diacylglycerol acyltransferase (20:5(5Z,8Z,11Z,14Z,17Z)/20:5(5Z,8Z,11Z,14Z,17Z)/22:6(4Z,7Z,10Z,13Z,16Z,19Z)) (PLDAGAT_EPA_EPA_DHA_PE_12_c)
   1,2-Diacyl-sn-glycerol(20:5(5Z,8Z,11Z,14Z,17Z)/20:5(5Z,8Z,11Z,14Z,17Z)) + Phosphatidylethanolamine(18:0/22:6(4Z,7Z,10Z,13Z,16Z,19Z)) → 1-Acyl-sn-glycero-3-phosphoethanolamine (n-C18:0) + Triacylglycerol (20:5(5Z,8Z,11Z,14Z,17Z)/20:5(5Z,8Z,11Z,14Z,17Z)/22:6(4Z,7Z,10Z,13Z,16Z,19Z))  (cytosol)
   Genes: PHATRDRAFT_49702

874. Phospholipid: diacylglycerol acyltransferase (20:5(5Z,8Z,11Z,14Z,17Z)/20:5(5Z,8Z,11Z,14Z,17Z)/22:6(4Z,7Z,10Z,13Z,16Z,19Z)) (PLDAGAT_EPA_EPA_DHA_PE_13_c)
   1,2-Diacyl-sn-glycerol(20:5(5Z,8Z,11Z,14Z,17Z)/20:5(5Z,8Z,11Z,14Z,17Z)) + Phosphatidylethanolamine(18:1(9Z)/22:6(4Z,7Z,10Z,13Z,16Z,19Z)) → 1-Acyl-sn-glycero-3-phosphoethanolamine (n-C18:1) + Triacylglycerol (20:5(5Z,8Z,11Z,14Z,17Z)/20:5(5Z,8Z,11Z,14Z,17Z)/22:6(4Z,7Z,10Z,13Z,16Z,19Z))  (cytosol)
   Genes: PHATRDRAFT_49702

875. Phospholipid: diacylglycerol acyltransferase (20:5(5Z,8Z,11Z,14Z,17Z)/20:5(5Z,8Z,11Z,14Z,17Z)/22:6(4Z,7Z,10Z,13Z,16Z,19Z)) (PLDAGAT_EPA_EPA_DHA_PE_14_c)
   1,2-Diacyl-sn-glycerol(20:5(5Z,8Z,11Z,14Z,17Z)/20:5(5Z,8Z,11Z,14Z,17Z)) + Phosphatidylethanolamine(20:5(5Z,8Z,11Z,14Z,17Z)/22:6(4Z,7Z,10Z,13Z,16Z,19Z)) → 1-20:5(5Z,8Z,11Z,14Z,17Z)-2-lysophosphatidylethanolamine + Triacylglycerol (20:5(5Z,8Z,11Z,14Z,17Z)/20:5(5Z,8Z,11Z,14Z,17Z)/22:6(4Z,7Z,10Z,13Z,16Z,19Z))  (cytosol)
   Genes: PHATRDRAFT_49702

876. Phospholipid: diacylglycerol acyltransferase (20:5(5Z,8Z,11Z,14Z,17Z)/20:5(5Z,8Z,11Z,14Z,17Z)/22:6(4Z,7Z,10Z,13Z,16Z,19Z)) (PLDAGAT_EPA_EPA_DHA_PE_15_c)
   1,2-Diacyl-sn-glycerol(20:5(5Z,8Z,11Z,14Z,17Z)/20:5(5Z,8Z,11Z,14Z,17Z)) + Phosphatidylethanolamine(22:6(4Z,7Z,10Z,13Z,16Z,19Z)/22:6(4Z,7Z,10Z,13Z,16Z,19Z)) → 1-22:6(4Z,7Z,10Z,13Z,16Z,19Z)-2-lysophosphatidylethanolamine + Triacylglycerol (20:5(5Z,8Z,11Z,14Z,17Z)/20:5(5Z,8Z,11Z,14Z,17Z)/22:6(4Z,7Z,10Z,13Z,16Z,19Z))  (cytosol)
   Genes: PHATRDRAFT_49702

877. Phospholipid: diacylglycerol acyltransferase (20:5(5Z,8Z,11Z,14Z,17Z)/20:5(5Z,8Z,11Z,14Z,17Z)/22:6(4Z,7Z,10Z,13Z,16Z,19Z)) (PLDAGAT_EPA_EPA_DHA_PE_16_c)
   1,2-Diacyl-sn-glycerol(20:5(5Z,8Z,11Z,14Z,17Z)/20:5(5Z,8Z,11Z,14Z,17Z)) + Phosphatidylethanolamine(18:2(9Z,12Z)/22:6(4Z,7Z,10Z,13Z,16Z,19Z)) → 1-18:2(9Z,12Z)-2-lysophosphatidylethanolamine + Triacylglycerol (20:5(5Z,8Z,11Z,14Z,17Z)/20:5(5Z,8Z,11Z,14Z,17Z)/22:6(4Z,7Z,10Z,13Z,16Z,19Z))  (cytosol)
   Genes: PHATRDRAFT_49702

878. Phospholipid: diacylglycerol acyltransferase (14:0/20:5(5Z,8Z,11Z,14Z,17Z)/20:5(5Z,8Z,11Z,14Z,17Z)) (PLDAGAT_MYRS_EPA_EPA_PC_1_c)
   1,2-Diacyl-sn-glycerol(14:0/20:5(5Z,8Z,11Z,14Z,17Z)) + Phosphatidylcholine(14:0/20:5(5Z,8Z,11Z,14Z,17Z)) → 1-14:0-2-lysophosphatidylcholine + Triacylglycerol (14:0/20:5(5Z,8Z,11Z,14Z,17Z)/20:5(5Z,8Z,11Z,14Z,17Z))  (cytosol)
   Genes: PHATRDRAFT_49702

879. Phospholipid: diacylglycerol acyltransferase (14:0/20:5(5Z,8Z,11Z,14Z,17Z)/20:5(5Z,8Z,11Z,14Z,17Z)) (PLDAGAT_MYRS_EPA_EPA_PC_2_c)
   1,2-Diacyl-sn-glycerol(14:0/20:5(5Z,8Z,11Z,14Z,17Z)) + Phosphatidylcholine(16:0/20:5(5Z,8Z,11Z,14Z,17Z)) → 1-16:0-2-lysophosphatidylcholine + Triacylglycerol (14:0/20:5(5Z,8Z,11Z,14Z,17Z)/20:5(5Z,8Z,11Z,14Z,17Z))  (cytosol)
   Genes: PHATRDRAFT_49702

880. Phospholipid: diacylglycerol acyltransferase (14:0/20:5(5Z,8Z,11Z,14Z,17Z)/20:5(5Z,8Z,11Z,14Z,17Z)) (PLDAGAT_MYRS_EPA_EPA_PC_3_c)
   1,2-Diacyl-sn-glycerol(14:0/20:5(5Z,8Z,11Z,14Z,17Z)) + Phosphatidylcholine(16:1(9Z)/20:5(5Z,8Z,11Z,14Z,17Z)) → 1-16:1(9Z)-2-lysophosphatidylcholine + Triacylglycerol (14:0/20:5(5Z,8Z,11Z,14Z,17Z)/20:5(5Z,8Z,11Z,14Z,17Z))  (cytosol)
   Genes: PHATRDRAFT_49702

881. Phospholipid: diacylglycerol acyltransferase (14:0/20:5(5Z,8Z,11Z,14Z,17Z)/20:5(5Z,8Z,11Z,14Z,17Z)) (PLDAGAT_MYRS_EPA_EPA_PC_4_c)
   1,2-Diacyl-sn-glycerol(14:0/20:5(5Z,8Z,11Z,14Z,17Z)) + Phosphatidylcholine(18:0/20:5(5Z,8Z,11Z,14Z,17Z)) → 1-18:0-2-lysophosphatidylcholine + Triacylglycerol (14:0/20:5(5Z,8Z,11Z,14Z,17Z)/20:5(5Z,8Z,11Z,14Z,17Z))  (cytosol)
   Genes: PHATRDRAFT_49702

882. Phospholipid: diacylglycerol acyltransferase (14:0/20:5(5Z,8Z,11Z,14Z,17Z)/20:5(5Z,8Z,11Z,14Z,17Z)) (PLDAGAT_MYRS_EPA_EPA_PC_5_c)
   1,2-Diacyl-sn-glycerol(14:0/20:5(5Z,8Z,11Z,14Z,17Z)) + Phosphatidylcholine(18:1(9Z)/20:5(5Z,8Z,11Z,14Z,17Z)) → 1-18:1(9Z)-2-lysophosphatidylcholine + Triacylglycerol (14:0/20:5(5Z,8Z,11Z,14Z,17Z)/20:5(5Z,8Z,11Z,14Z,17Z))  (cytosol)
   Genes: PHATRDRAFT_49702

883. Phospholipid: diacylglycerol acyltransferase (14:0/20:5(5Z,8Z,11Z,14Z,17Z)/20:5(5Z,8Z,11Z,14Z,17Z)) (PLDAGAT_MYRS_EPA_EPA_PC_6_c)
   1,2-Diacyl-sn-glycerol(14:0/20:5(5Z,8Z,11Z,14Z,17Z)) + Phosphatidylcholine(20:5(5Z,8Z,11Z,14Z,17Z)/20:5(5Z,8Z,11Z,14Z,17Z)) → 1-20:5(5Z,8Z,11Z,14Z,17Z)-2-lysophosphatidylcholine + Triacylglycerol (14:0/20:5(5Z,8Z,11Z,14Z,17Z)/20:5(5Z,8Z,11Z,14Z,17Z))  (cytosol)
   Genes: PHATRDRAFT_49702

884. Phospholipid: diacylglycerol acyltransferase (14:0/20:5(5Z,8Z,11Z,14Z,17Z)/20:5(5Z,8Z,11Z,14Z,17Z)) (PLDAGAT_MYRS_EPA_EPA_PC_7_c)
   1,2-Diacyl-sn-glycerol(14:0/20:5(5Z,8Z,11Z,14Z,17Z)) + Phosphatidylcholine(22:6(4Z,7Z,10Z,13Z,16Z,19Z)/20:5(5Z,8Z,11Z,14Z,17Z)) → 1-22:6(4Z,7Z,10Z,13Z,16Z,19Z)-2-lysophosphatidylcholine + Triacylglycerol (14:0/20:5(5Z,8Z,11Z,14Z,17Z)/20:5(5Z,8Z,11Z,14Z,17Z))  (cytosol)
   Genes: PHATRDRAFT_49702

885. Phospholipid: diacylglycerol acyltransferase (14:0/20:5(5Z,8Z,11Z,14Z,17Z)/20:5(5Z,8Z,11Z,14Z,17Z)) (PLDAGAT_MYRS_EPA_EPA_PC_8_c)
   1,2-Diacyl-sn-glycerol(14:0/20:5(5Z,8Z,11Z,14Z,17Z)) + Phosphatidylcholine(18:2(9Z,12Z)/20:5(5Z,8Z,11Z,14Z,17Z)) → 1-18:2(9Z,12Z)-2-lysophosphatidylcholine + Triacylglycerol (14:0/20:5(5Z,8Z,11Z,14Z,17Z)/20:5(5Z,8Z,11Z,14Z,17Z))  (cytosol)
   Genes: PHATRDRAFT_49702

886. Phospholipid: diacylglycerol acyltransferase (14:0/20:5(5Z,8Z,11Z,14Z,17Z)/20:5(5Z,8Z,11Z,14Z,17Z)) (PLDAGAT_MYRS_EPA_EPA_PE_9_c)
   1,2-Diacyl-sn-glycerol(14:0/20:5(5Z,8Z,11Z,14Z,17Z)) + Phosphatidylethanolamine(14:0/20:5(5Z,8Z,11Z,14Z,17Z)) → 1-Acyl-sn-glycero-3-phosphoethanolamine (n-C14:0) + Triacylglycerol (14:0/20:5(5Z,8Z,11Z,14Z,17Z)/20:5(5Z,8Z,11Z,14Z,17Z))  (cytosol)
   Genes: PHATRDRAFT_49702

887. Phospholipid: diacylglycerol acyltransferase (14:0/20:5(5Z,8Z,11Z,14Z,17Z)/20:5(5Z,8Z,11Z,14Z,17Z)) (PLDAGAT_MYRS_EPA_EPA_PE_10_c)
   1,2-Diacyl-sn-glycerol(14:0/20:5(5Z,8Z,11Z,14Z,17Z)) + Phosphatidylethanolamine(16:0/20:5(5Z,8Z,11Z,14Z,17Z)) → 1-Acyl-sn-glycero-3-phosphoethanolamine (n-C16:0) + Triacylglycerol (14:0/20:5(5Z,8Z,11Z,14Z,17Z)/20:5(5Z,8Z,11Z,14Z,17Z))  (cytosol)
   Genes: PHATRDRAFT_49702

888. Phospholipid: diacylglycerol acyltransferase (14:0/20:5(5Z,8Z,11Z,14Z,17Z)/20:5(5Z,8Z,11Z,14Z,17Z)) (PLDAGAT_MYRS_EPA_EPA_PE_11_c)
   1,2-Diacyl-sn-glycerol(14:0/20:5(5Z,8Z,11Z,14Z,17Z)) + Phosphatidylethanolamine(16:1(9Z)/20:5(5Z,8Z,11Z,14Z,17Z)) → 1-Acyl-sn-glycero-3-phosphoethanolamine (n-C16:1) + Triacylglycerol (14:0/20:5(5Z,8Z,11Z,14Z,17Z)/20:5(5Z,8Z,11Z,14Z,17Z))  (cytosol)
   Genes: PHATRDRAFT_49702

889. Phospholipid: diacylglycerol acyltransferase (14:0/20:5(5Z,8Z,11Z,14Z,17Z)/20:5(5Z,8Z,11Z,14Z,17Z)) (PLDAGAT_MYRS_EPA_EPA_PE_12_c)
   1,2-Diacyl-sn-glycerol(14:0/20:5(5Z,8Z,11Z,14Z,17Z)) + Phosphatidylethanolamine(18:0/20:5(5Z,8Z,11Z,14Z,17Z)) → 1-Acyl-sn-glycero-3-phosphoethanolamine (n-C18:0) + Triacylglycerol (14:0/20:5(5Z,8Z,11Z,14Z,17Z)/20:5(5Z,8Z,11Z,14Z,17Z))  (cytosol)
   Genes: PHATRDRAFT_49702

890. Phospholipid: diacylglycerol acyltransferase (14:0/20:5(5Z,8Z,11Z,14Z,17Z)/20:5(5Z,8Z,11Z,14Z,17Z)) (PLDAGAT_MYRS_EPA_EPA_PE_13_c)
   1,2-Diacyl-sn-glycerol(14:0/20:5(5Z,8Z,11Z,14Z,17Z)) + Phosphatidylethanolamine(18:1(9Z)/20:5(5Z,8Z,11Z,14Z,17Z)) → 1-Acyl-sn-glycero-3-phosphoethanolamine (n-C18:1) + Triacylglycerol (14:0/20:5(5Z,8Z,11Z,14Z,17Z)/20:5(5Z,8Z,11Z,14Z,17Z))  (cytosol)
   Genes: PHATRDRAFT_49702

891. Phospholipid: diacylglycerol acyltransferase (14:0/20:5(5Z,8Z,11Z,14Z,17Z)/20:5(5Z,8Z,11Z,14Z,17Z)) (PLDAGAT_MYRS_EPA_EPA_PE_14_c)
   1,2-Diacyl-sn-glycerol(14:0/20:5(5Z,8Z,11Z,14Z,17Z)) + Phosphatidylethanolamine(20:5(5Z,8Z,11Z,14Z,17Z)/20:5(5Z,8Z,11Z,14Z,17Z)) → 1-20:5(5Z,8Z,11Z,14Z,17Z)-2-lysophosphatidylethanolamine + Triacylglycerol (14:0/20:5(5Z,8Z,11Z,14Z,17Z)/20:5(5Z,8Z,11Z,14Z,17Z))  (cytosol)
   Genes: PHATRDRAFT_49702

892. Phospholipid: diacylglycerol acyltransferase (14:0/20:5(5Z,8Z,11Z,14Z,17Z)/20:5(5Z,8Z,11Z,14Z,17Z)) (PLDAGAT_MYRS_EPA_EPA_PE_15_c)
   1,2-Diacyl-sn-glycerol(14:0/20:5(5Z,8Z,11Z,14Z,17Z)) + Phosphatidylethanolamine(22:6(4Z,7Z,10Z,13Z,16Z,19Z)/20:5(5Z,8Z,11Z,14Z,17Z)) → 1-22:6(4Z,7Z,10Z,13Z,16Z,19Z)-2-lysophosphatidylethanolamine + Triacylglycerol (14:0/20:5(5Z,8Z,11Z,14Z,17Z)/20:5(5Z,8Z,11Z,14Z,17Z))  (cytosol)
   Genes: PHATRDRAFT_49702

893. Phospholipid: diacylglycerol acyltransferase (14:0/20:5(5Z,8Z,11Z,14Z,17Z)/20:5(5Z,8Z,11Z,14Z,17Z)) (PLDAGAT_MYRS_EPA_EPA_PE_16_c)
   1,2-Diacyl-sn-glycerol(14:0/20:5(5Z,8Z,11Z,14Z,17Z)) + Phosphatidylethanolamine(18:2(9Z,12Z)/20:5(5Z,8Z,11Z,14Z,17Z)) → 1-18:2(9Z,12Z)-2-lysophosphatidylethanolamine + Triacylglycerol (14:0/20:5(5Z,8Z,11Z,14Z,17Z)/20:5(5Z,8Z,11Z,14Z,17Z))  (cytosol)
   Genes: PHATRDRAFT_49702

894. Phospholipid: diacylglycerol acyltransferase (18:1(9Z)/20:5(5Z,8Z,11Z,14Z,17Z)/20:5(5Z,8Z,11Z,14Z,17Z)) (PLDAGAT_OLE_EPA_EPA_PC_1_c)
   1,2-Diacyl-sn-glycerol(18:1(9Z)/20:5(5Z,8Z,11Z,14Z,17Z)) + Phosphatidylcholine(14:0/20:5(5Z,8Z,11Z,14Z,17Z)) → 1-14:0-2-lysophosphatidylcholine + Triacylglycerol (18:1(9Z)/20:5(5Z,8Z,11Z,14Z,17Z)/20:5(5Z,8Z,11Z,14Z,17Z))  (cytosol)
   Genes: PHATRDRAFT_49702

895. Phospholipid: diacylglycerol acyltransferase (18:1(9Z)/20:5(5Z,8Z,11Z,14Z,17Z)/20:5(5Z,8Z,11Z,14Z,17Z)) (PLDAGAT_OLE_EPA_EPA_PC_2_c)
   1,2-Diacyl-sn-glycerol(18:1(9Z)/20:5(5Z,8Z,11Z,14Z,17Z)) + Phosphatidylcholine(16:0/20:5(5Z,8Z,11Z,14Z,17Z)) → 1-16:0-2-lysophosphatidylcholine + Triacylglycerol (18:1(9Z)/20:5(5Z,8Z,11Z,14Z,17Z)/20:5(5Z,8Z,11Z,14Z,17Z))  (cytosol)
   Genes: PHATRDRAFT_49702

896. Phospholipid: diacylglycerol acyltransferase (18:1(9Z)/20:5(5Z,8Z,11Z,14Z,17Z)/20:5(5Z,8Z,11Z,14Z,17Z)) (PLDAGAT_OLE_EPA_EPA_PC_3_c)
   1,2-Diacyl-sn-glycerol(18:1(9Z)/20:5(5Z,8Z,11Z,14Z,17Z)) + Phosphatidylcholine(16:1(9Z)/20:5(5Z,8Z,11Z,14Z,17Z)) → 1-16:1(9Z)-2-lysophosphatidylcholine + Triacylglycerol (18:1(9Z)/20:5(5Z,8Z,11Z,14Z,17Z)/20:5(5Z,8Z,11Z,14Z,17Z))  (cytosol)
   Genes: PHATRDRAFT_49702

897. Phospholipid: diacylglycerol acyltransferase (18:1(9Z)/20:5(5Z,8Z,11Z,14Z,17Z)/20:5(5Z,8Z,11Z,14Z,17Z)) (PLDAGAT_OLE_EPA_EPA_PC_4_c)
   1,2-Diacyl-sn-glycerol(18:1(9Z)/20:5(5Z,8Z,11Z,14Z,17Z)) + Phosphatidylcholine(18:0/20:5(5Z,8Z,11Z,14Z,17Z)) → 1-18:0-2-lysophosphatidylcholine + Triacylglycerol (18:1(9Z)/20:5(5Z,8Z,11Z,14Z,17Z)/20:5(5Z,8Z,11Z,14Z,17Z))  (cytosol)
   Genes: PHATRDRAFT_49702

898. Phospholipid: diacylglycerol acyltransferase (18:1(9Z)/20:5(5Z,8Z,11Z,14Z,17Z)/20:5(5Z,8Z,11Z,14Z,17Z)) (PLDAGAT_OLE_EPA_EPA_PC_5_c)
   1,2-Diacyl-sn-glycerol(18:1(9Z)/20:5(5Z,8Z,11Z,14Z,17Z)) + Phosphatidylcholine(18:1(9Z)/20:5(5Z,8Z,11Z,14Z,17Z)) → 1-18:1(9Z)-2-lysophosphatidylcholine + Triacylglycerol (18:1(9Z)/20:5(5Z,8Z,11Z,14Z,17Z)/20:5(5Z,8Z,11Z,14Z,17Z))  (cytosol)
   Genes: PHATRDRAFT_49702

899. Phospholipid: diacylglycerol acyltransferase (18:1(9Z)/20:5(5Z,8Z,11Z,14Z,17Z)/20:5(5Z,8Z,11Z,14Z,17Z)) (PLDAGAT_OLE_EPA_EPA_PC_6_c)
   1,2-Diacyl-sn-glycerol(18:1(9Z)/20:5(5Z,8Z,11Z,14Z,17Z)) + Phosphatidylcholine(20:5(5Z,8Z,11Z,14Z,17Z)/20:5(5Z,8Z,11Z,14Z,17Z)) → 1-20:5(5Z,8Z,11Z,14Z,17Z)-2-lysophosphatidylcholine + Triacylglycerol (18:1(9Z)/20:5(5Z,8Z,11Z,14Z,17Z)/20:5(5Z,8Z,11Z,14Z,17Z))  (cytosol)
   Genes: PHATRDRAFT_49702

900. Phospholipid: diacylglycerol acyltransferase (18:1(9Z)/20:5(5Z,8Z,11Z,14Z,17Z)/20:5(5Z,8Z,11Z,14Z,17Z)) (PLDAGAT_OLE_EPA_EPA_PC_7_c)
   1,2-Diacyl-sn-glycerol(18:1(9Z)/20:5(5Z,8Z,11Z,14Z,17Z)) + Phosphatidylcholine(22:6(4Z,7Z,10Z,13Z,16Z,19Z)/20:5(5Z,8Z,11Z,14Z,17Z)) → 1-22:6(4Z,7Z,10Z,13Z,16Z,19Z)-2-lysophosphatidylcholine + Triacylglycerol (18:1(9Z)/20:5(5Z,8Z,11Z,14Z,17Z)/20:5(5Z,8Z,11Z,14Z,17Z))  (cytosol)
   Genes: PHATRDRAFT_49702

901. Phospholipid: diacylglycerol acyltransferase (18:1(9Z)/20:5(5Z,8Z,11Z,14Z,17Z)/20:5(5Z,8Z,11Z,14Z,17Z)) (PLDAGAT_OLE_EPA_EPA_PC_8_c)
   1,2-Diacyl-sn-glycerol(18:1(9Z)/20:5(5Z,8Z,11Z,14Z,17Z)) + Phosphatidylcholine(18:2(9Z,12Z)/20:5(5Z,8Z,11Z,14Z,17Z)) → 1-18:2(9Z,12Z)-2-lysophosphatidylcholine + Triacylglycerol (18:1(9Z)/20:5(5Z,8Z,11Z,14Z,17Z)/20:5(5Z,8Z,11Z,14Z,17Z))  (cytosol)
   Genes: PHATRDRAFT_49702

902. Phospholipid: diacylglycerol acyltransferase (18:1(9Z)/20:5(5Z,8Z,11Z,14Z,17Z)/20:5(5Z,8Z,11Z,14Z,17Z)) (PLDAGAT_OLE_EPA_EPA_PE_9_c)
   1,2-Diacyl-sn-glycerol(18:1(9Z)/20:5(5Z,8Z,11Z,14Z,17Z)) + Phosphatidylethanolamine(14:0/20:5(5Z,8Z,11Z,14Z,17Z)) → 1-Acyl-sn-glycero-3-phosphoethanolamine (n-C14:0) + Triacylglycerol (18:1(9Z)/20:5(5Z,8Z,11Z,14Z,17Z)/20:5(5Z,8Z,11Z,14Z,17Z))  (cytosol)
   Genes: PHATRDRAFT_49702

903. Phospholipid: diacylglycerol acyltransferase (18:1(9Z)/20:5(5Z,8Z,11Z,14Z,17Z)/20:5(5Z,8Z,11Z,14Z,17Z)) (PLDAGAT_OLE_EPA_EPA_PE_10_c)
   1,2-Diacyl-sn-glycerol(18:1(9Z)/20:5(5Z,8Z,11Z,14Z,17Z)) + Phosphatidylethanolamine(16:0/20:5(5Z,8Z,11Z,14Z,17Z)) → 1-Acyl-sn-glycero-3-phosphoethanolamine (n-C16:0) + Triacylglycerol (18:1(9Z)/20:5(5Z,8Z,11Z,14Z,17Z)/20:5(5Z,8Z,11Z,14Z,17Z))  (cytosol)
   Genes: PHATRDRAFT_49702

904. Phospholipid: diacylglycerol acyltransferase (18:1(9Z)/20:5(5Z,8Z,11Z,14Z,17Z)/20:5(5Z,8Z,11Z,14Z,17Z)) (PLDAGAT_OLE_EPA_EPA_PE_11_c)
   1,2-Diacyl-sn-glycerol(18:1(9Z)/20:5(5Z,8Z,11Z,14Z,17Z)) + Phosphatidylethanolamine(16:1(9Z)/20:5(5Z,8Z,11Z,14Z,17Z)) → 1-Acyl-sn-glycero-3-phosphoethanolamine (n-C16:1) + Triacylglycerol (18:1(9Z)/20:5(5Z,8Z,11Z,14Z,17Z)/20:5(5Z,8Z,11Z,14Z,17Z))  (cytosol)
   Genes: PHATRDRAFT_49702

905. Phospholipid: diacylglycerol acyltransferase (18:1(9Z)/20:5(5Z,8Z,11Z,14Z,17Z)/20:5(5Z,8Z,11Z,14Z,17Z)) (PLDAGAT_OLE_EPA_EPA_PE_12_c)
   1,2-Diacyl-sn-glycerol(18:1(9Z)/20:5(5Z,8Z,11Z,14Z,17Z)) + Phosphatidylethanolamine(18:0/20:5(5Z,8Z,11Z,14Z,17Z)) → 1-Acyl-sn-glycero-3-phosphoethanolamine (n-C18:0) + Triacylglycerol (18:1(9Z)/20:5(5Z,8Z,11Z,14Z,17Z)/20:5(5Z,8Z,11Z,14Z,17Z))  (cytosol)
   Genes: PHATRDRAFT_49702

906. Phospholipid: diacylglycerol acyltransferase (18:1(9Z)/20:5(5Z,8Z,11Z,14Z,17Z)/20:5(5Z,8Z,11Z,14Z,17Z)) (PLDAGAT_OLE_EPA_EPA_PE_13_c)
   1,2-Diacyl-sn-glycerol(18:1(9Z)/20:5(5Z,8Z,11Z,14Z,17Z)) + Phosphatidylethanolamine(18:1(9Z)/20:5(5Z,8Z,11Z,14Z,17Z)) → 1-Acyl-sn-glycero-3-phosphoethanolamine (n-C18:1) + Triacylglycerol (18:1(9Z)/20:5(5Z,8Z,11Z,14Z,17Z)/20:5(5Z,8Z,11Z,14Z,17Z))  (cytosol)
   Genes: PHATRDRAFT_49702

907. Phospholipid: diacylglycerol acyltransferase (18:1(9Z)/20:5(5Z,8Z,11Z,14Z,17Z)/20:5(5Z,8Z,11Z,14Z,17Z)) (PLDAGAT_OLE_EPA_EPA_PE_14_c)
   1,2-Diacyl-sn-glycerol(18:1(9Z)/20:5(5Z,8Z,11Z,14Z,17Z)) + Phosphatidylethanolamine(20:5(5Z,8Z,11Z,14Z,17Z)/20:5(5Z,8Z,11Z,14Z,17Z)) → 1-20:5(5Z,8Z,11Z,14Z,17Z)-2-lysophosphatidylethanolamine + Triacylglycerol (18:1(9Z)/20:5(5Z,8Z,11Z,14Z,17Z)/20:5(5Z,8Z,11Z,14Z,17Z))  (cytosol)
   Genes: PHATRDRAFT_49702

908. Phospholipid: diacylglycerol acyltransferase (18:1(9Z)/20:5(5Z,8Z,11Z,14Z,17Z)/20:5(5Z,8Z,11Z,14Z,17Z)) (PLDAGAT_OLE_EPA_EPA_PE_15_c)
   1,2-Diacyl-sn-glycerol(18:1(9Z)/20:5(5Z,8Z,11Z,14Z,17Z)) + Phosphatidylethanolamine(22:6(4Z,7Z,10Z,13Z,16Z,19Z)/20:5(5Z,8Z,11Z,14Z,17Z)) → 1-22:6(4Z,7Z,10Z,13Z,16Z,19Z)-2-lysophosphatidylethanolamine + Triacylglycerol (18:1(9Z)/20:5(5Z,8Z,11Z,14Z,17Z)/20:5(5Z,8Z,11Z,14Z,17Z))  (cytosol)
   Genes: PHATRDRAFT_49702

909. Phospholipid: diacylglycerol acyltransferase (18:1(9Z)/20:5(5Z,8Z,11Z,14Z,17Z)/20:5(5Z,8Z,11Z,14Z,17Z)) (PLDAGAT_OLE_EPA_EPA_PE_16_c)
   1,2-Diacyl-sn-glycerol(18:1(9Z)/20:5(5Z,8Z,11Z,14Z,17Z)) + Phosphatidylethanolamine(18:2(9Z,12Z)/20:5(5Z,8Z,11Z,14Z,17Z)) → 1-18:2(9Z,12Z)-2-lysophosphatidylethanolamine + Triacylglycerol (18:1(9Z)/20:5(5Z,8Z,11Z,14Z,17Z)/20:5(5Z,8Z,11Z,14Z,17Z))  (cytosol)
   Genes: PHATRDRAFT_49702

910. Phospholipid: diacylglycerol acyltransferase (16:1(9Z)/20:5(5Z,8Z,11Z,14Z,17Z)/16:0) (PLDAGAT_HDE_EPA_PALM_PC_1_c)
   1,2-Diacyl-sn-glycerol(16:1(9Z)/20:5(5Z,8Z,11Z,14Z,17Z)) + Phosphatidylcholine(14:0/16:0) → 1-14:0-2-lysophosphatidylcholine + Triacylglycerol (16:1(9Z)/20:5(5Z,8Z,11Z,14Z,17Z)/16:0)  (cytosol)
   Genes: PHATRDRAFT_49702

911. Phospholipid: diacylglycerol acyltransferase (16:1(9Z)/20:5(5Z,8Z,11Z,14Z,17Z)/16:0) (PLDAGAT_HDE_EPA_PALM_PC_2_c)
   1,2-Diacyl-sn-glycerol(16:1(9Z)/20:5(5Z,8Z,11Z,14Z,17Z)) + Phosphatidylcholine(16:0/16:0) → 1-16:0-2-lysophosphatidylcholine + Triacylglycerol (16:1(9Z)/20:5(5Z,8Z,11Z,14Z,17Z)/16:0)  (cytosol)
   Genes: PHATRDRAFT_49702

912. Phospholipid: diacylglycerol acyltransferase (16:1(9Z)/20:5(5Z,8Z,11Z,14Z,17Z)/16:0) (PLDAGAT_HDE_EPA_PALM_PC_3_c)
   1,2-Diacyl-sn-glycerol(16:1(9Z)/20:5(5Z,8Z,11Z,14Z,17Z)) + Phosphatidylcholine(16:1(9Z)/16:0) → 1-16:1(9Z)-2-lysophosphatidylcholine + Triacylglycerol (16:1(9Z)/20:5(5Z,8Z,11Z,14Z,17Z)/16:0)  (cytosol)
   Genes: PHATRDRAFT_49702

913. Phospholipid: diacylglycerol acyltransferase (16:1(9Z)/20:5(5Z,8Z,11Z,14Z,17Z)/16:0) (PLDAGAT_HDE_EPA_PALM_PC_4_c)
   1,2-Diacyl-sn-glycerol(16:1(9Z)/20:5(5Z,8Z,11Z,14Z,17Z)) + Phosphatidylcholine(18:0/16:0) → 1-18:0-2-lysophosphatidylcholine + Triacylglycerol (16:1(9Z)/20:5(5Z,8Z,11Z,14Z,17Z)/16:0)  (cytosol)
   Genes: PHATRDRAFT_49702

914. Phospholipid: diacylglycerol acyltransferase (16:1(9Z)/20:5(5Z,8Z,11Z,14Z,17Z)/16:0) (PLDAGAT_HDE_EPA_PALM_PC_5_c)
   1,2-Diacyl-sn-glycerol(16:1(9Z)/20:5(5Z,8Z,11Z,14Z,17Z)) + Phosphatidylcholine(18:1(9Z)/16:0) → 1-18:1(9Z)-2-lysophosphatidylcholine + Triacylglycerol (16:1(9Z)/20:5(5Z,8Z,11Z,14Z,17Z)/16:0)  (cytosol)
   Genes: PHATRDRAFT_49702

915. Phospholipid: diacylglycerol acyltransferase (16:1(9Z)/20:5(5Z,8Z,11Z,14Z,17Z)/16:0) (PLDAGAT_HDE_EPA_PALM_PC_6_c)
   1,2-Diacyl-sn-glycerol(16:1(9Z)/20:5(5Z,8Z,11Z,14Z,17Z)) + Phosphatidylcholine(20:5(5Z,8Z,11Z,14Z,17Z)/16:0) → 1-20:5(5Z,8Z,11Z,14Z,17Z)-2-lysophosphatidylcholine + Triacylglycerol (16:1(9Z)/20:5(5Z,8Z,11Z,14Z,17Z)/16:0)  (cytosol)
   Genes: PHATRDRAFT_49702

916. Phospholipid: diacylglycerol acyltransferase (16:1(9Z)/20:5(5Z,8Z,11Z,14Z,17Z)/16:0) (PLDAGAT_HDE_EPA_PALM_PC_7_c)
   1,2-Diacyl-sn-glycerol(16:1(9Z)/20:5(5Z,8Z,11Z,14Z,17Z)) + Phosphatidylcholine(22:6(4Z,7Z,10Z,13Z,16Z,19Z)/16:0) → 1-22:6(4Z,7Z,10Z,13Z,16Z,19Z)-2-lysophosphatidylcholine + Triacylglycerol (16:1(9Z)/20:5(5Z,8Z,11Z,14Z,17Z)/16:0)  (cytosol)
   Genes: PHATRDRAFT_49702

917. Phospholipid: diacylglycerol acyltransferase (16:1(9Z)/20:5(5Z,8Z,11Z,14Z,17Z)/16:0) (PLDAGAT_HDE_EPA_PALM_PC_8_c)
   1,2-Diacyl-sn-glycerol(16:1(9Z)/20:5(5Z,8Z,11Z,14Z,17Z)) + Phosphatidylcholine(18:2(9Z,12Z)/16:0) → 1-18:2(9Z,12Z)-2-lysophosphatidylcholine + Triacylglycerol (16:1(9Z)/20:5(5Z,8Z,11Z,14Z,17Z)/16:0)  (cytosol)
   Genes: PHATRDRAFT_49702

918. Phospholipid: diacylglycerol acyltransferase (16:1(9Z)/20:5(5Z,8Z,11Z,14Z,17Z)/16:0) (PLDAGAT_HDE_EPA_PALM_PE_9_c)
   1,2-Diacyl-sn-glycerol(16:1(9Z)/20:5(5Z,8Z,11Z,14Z,17Z)) + Phosphatidylethanolamine(14:0/16:0) → 1-Acyl-sn-glycero-3-phosphoethanolamine (n-C14:0) + Triacylglycerol (16:1(9Z)/20:5(5Z,8Z,11Z,14Z,17Z)/16:0)  (cytosol)
   Genes: PHATRDRAFT_49702

919. Phospholipid: diacylglycerol acyltransferase (16:1(9Z)/20:5(5Z,8Z,11Z,14Z,17Z)/16:0) (PLDAGAT_HDE_EPA_PALM_PE_10_c)
   1,2-Diacyl-sn-glycerol(16:1(9Z)/20:5(5Z,8Z,11Z,14Z,17Z)) + Phosphatidylethanolamine (dihexadecanoyl, n-C16:0) → 1-Acyl-sn-glycero-3-phosphoethanolamine (n-C16:0) + Triacylglycerol (16:1(9Z)/20:5(5Z,8Z,11Z,14Z,17Z)/16:0)  (cytosol)
   Genes: PHATRDRAFT_49702

920. Phospholipid: diacylglycerol acyltransferase (16:1(9Z)/20:5(5Z,8Z,11Z,14Z,17Z)/16:0) (PLDAGAT_HDE_EPA_PALM_PE_11_c)
   1,2-Diacyl-sn-glycerol(16:1(9Z)/20:5(5Z,8Z,11Z,14Z,17Z)) + Phosphatidylethanolamine(16:1(9Z)/16:0) → 1-Acyl-sn-glycero-3-phosphoethanolamine (n-C16:1) + Triacylglycerol (16:1(9Z)/20:5(5Z,8Z,11Z,14Z,17Z)/16:0)  (cytosol)
   Genes: PHATRDRAFT_49702

921. Phospholipid: diacylglycerol acyltransferase (16:1(9Z)/20:5(5Z,8Z,11Z,14Z,17Z)/16:0) (PLDAGAT_HDE_EPA_PALM_PE_12_c)
   1,2-Diacyl-sn-glycerol(16:1(9Z)/20:5(5Z,8Z,11Z,14Z,17Z)) + Phosphatidylethanolamine(18:0/16:0) → 1-Acyl-sn-glycero-3-phosphoethanolamine (n-C18:0) + Triacylglycerol (16:1(9Z)/20:5(5Z,8Z,11Z,14Z,17Z)/16:0)  (cytosol)
   Genes: PHATRDRAFT_49702

922. Phospholipid: diacylglycerol acyltransferase (16:1(9Z)/20:5(5Z,8Z,11Z,14Z,17Z)/16:0) (PLDAGAT_HDE_EPA_PALM_PE_13_c)
   1,2-Diacyl-sn-glycerol(16:1(9Z)/20:5(5Z,8Z,11Z,14Z,17Z)) + Phosphatidylethanolamine(18:1(9Z)/16:0) → 1-Acyl-sn-glycero-3-phosphoethanolamine (n-C18:1) + Triacylglycerol (16:1(9Z)/20:5(5Z,8Z,11Z,14Z,17Z)/16:0)  (cytosol)
   Genes: PHATRDRAFT_49702

923. Phospholipid: diacylglycerol acyltransferase (16:1(9Z)/20:5(5Z,8Z,11Z,14Z,17Z)/16:0) (PLDAGAT_HDE_EPA_PALM_PE_14_c)
   1,2-Diacyl-sn-glycerol(16:1(9Z)/20:5(5Z,8Z,11Z,14Z,17Z)) + Phosphatidylethanolamine(20:5(5Z,8Z,11Z,14Z,17Z)/16:0) → 1-20:5(5Z,8Z,11Z,14Z,17Z)-2-lysophosphatidylethanolamine + Triacylglycerol (16:1(9Z)/20:5(5Z,8Z,11Z,14Z,17Z)/16:0)  (cytosol)
   Genes: PHATRDRAFT_49702

924. Phospholipid: diacylglycerol acyltransferase (16:1(9Z)/20:5(5Z,8Z,11Z,14Z,17Z)/16:0) (PLDAGAT_HDE_EPA_PALM_PE_15_c)
   1,2-Diacyl-sn-glycerol(16:1(9Z)/20:5(5Z,8Z,11Z,14Z,17Z)) + Phosphatidylethanolamine(22:6(4Z,7Z,10Z,13Z,16Z,19Z)/16:0) → 1-22:6(4Z,7Z,10Z,13Z,16Z,19Z)-2-lysophosphatidylethanolamine + Triacylglycerol (16:1(9Z)/20:5(5Z,8Z,11Z,14Z,17Z)/16:0)  (cytosol)
   Genes: PHATRDRAFT_49702

925. Phospholipid: diacylglycerol acyltransferase (16:1(9Z)/20:5(5Z,8Z,11Z,14Z,17Z)/16:0) (PLDAGAT_HDE_EPA_PALM_PE_16_c)
   1,2-Diacyl-sn-glycerol(16:1(9Z)/20:5(5Z,8Z,11Z,14Z,17Z)) + Phosphatidylethanolamine(18:2(9Z,12Z)/16:0) → 1-18:2(9Z,12Z)-2-lysophosphatidylethanolamine + Triacylglycerol (16:1(9Z)/20:5(5Z,8Z,11Z,14Z,17Z)/16:0)  (cytosol)
   Genes: PHATRDRAFT_49702

926. Phospholipid: diacylglycerol acyltransferase (20:5(5Z,8Z,11Z,14Z,17Z)/20:5(5Z,8Z,11Z,14Z,17Z)/16:0) (PLDAGAT_EPA_EPA_PALM_PC_1_c)
   1,2-Diacyl-sn-glycerol(20:5(5Z,8Z,11Z,14Z,17Z)/20:5(5Z,8Z,11Z,14Z,17Z)) + Phosphatidylcholine(14:0/16:0) → 1-14:0-2-lysophosphatidylcholine + Triacylglycerol (20:5(5Z,8Z,11Z,14Z,17Z)/20:5(5Z,8Z,11Z,14Z,17Z)/16:0)  (cytosol)
   Genes: PHATRDRAFT_49702

927. Phospholipid: diacylglycerol acyltransferase (20:5(5Z,8Z,11Z,14Z,17Z)/20:5(5Z,8Z,11Z,14Z,17Z)/16:0) (PLDAGAT_EPA_EPA_PALM_PC_2_c)
   1,2-Diacyl-sn-glycerol(20:5(5Z,8Z,11Z,14Z,17Z)/20:5(5Z,8Z,11Z,14Z,17Z)) + Phosphatidylcholine(16:0/16:0) → 1-16:0-2-lysophosphatidylcholine + Triacylglycerol (20:5(5Z,8Z,11Z,14Z,17Z)/20:5(5Z,8Z,11Z,14Z,17Z)/16:0)  (cytosol)
   Genes: PHATRDRAFT_49702

928. Phospholipid: diacylglycerol acyltransferase (20:5(5Z,8Z,11Z,14Z,17Z)/20:5(5Z,8Z,11Z,14Z,17Z)/16:0) (PLDAGAT_EPA_EPA_PALM_PC_3_c)
   1,2-Diacyl-sn-glycerol(20:5(5Z,8Z,11Z,14Z,17Z)/20:5(5Z,8Z,11Z,14Z,17Z)) + Phosphatidylcholine(16:1(9Z)/16:0) → 1-16:1(9Z)-2-lysophosphatidylcholine + Triacylglycerol (20:5(5Z,8Z,11Z,14Z,17Z)/20:5(5Z,8Z,11Z,14Z,17Z)/16:0)  (cytosol)
   Genes: PHATRDRAFT_49702

929. Phospholipid: diacylglycerol acyltransferase (20:5(5Z,8Z,11Z,14Z,17Z)/20:5(5Z,8Z,11Z,14Z,17Z)/16:0) (PLDAGAT_EPA_EPA_PALM_PC_4_c)
   1,2-Diacyl-sn-glycerol(20:5(5Z,8Z,11Z,14Z,17Z)/20:5(5Z,8Z,11Z,14Z,17Z)) + Phosphatidylcholine(18:0/16:0) → 1-18:0-2-lysophosphatidylcholine + Triacylglycerol (20:5(5Z,8Z,11Z,14Z,17Z)/20:5(5Z,8Z,11Z,14Z,17Z)/16:0)  (cytosol)
   Genes: PHATRDRAFT_49702

930. Phospholipid: diacylglycerol acyltransferase (20:5(5Z,8Z,11Z,14Z,17Z)/20:5(5Z,8Z,11Z,14Z,17Z)/16:0) (PLDAGAT_EPA_EPA_PALM_PC_5_c)
   1,2-Diacyl-sn-glycerol(20:5(5Z,8Z,11Z,14Z,17Z)/20:5(5Z,8Z,11Z,14Z,17Z)) + Phosphatidylcholine(18:1(9Z)/16:0) → 1-18:1(9Z)-2-lysophosphatidylcholine + Triacylglycerol (20:5(5Z,8Z,11Z,14Z,17Z)/20:5(5Z,8Z,11Z,14Z,17Z)/16:0)  (cytosol)
   Genes: PHATRDRAFT_49702

931. Phospholipid: diacylglycerol acyltransferase (20:5(5Z,8Z,11Z,14Z,17Z)/20:5(5Z,8Z,11Z,14Z,17Z)/16:0) (PLDAGAT_EPA_EPA_PALM_PC_6_c)
   1,2-Diacyl-sn-glycerol(20:5(5Z,8Z,11Z,14Z,17Z)/20:5(5Z,8Z,11Z,14Z,17Z)) + Phosphatidylcholine(20:5(5Z,8Z,11Z,14Z,17Z)/16:0) → 1-20:5(5Z,8Z,11Z,14Z,17Z)-2-lysophosphatidylcholine + Triacylglycerol (20:5(5Z,8Z,11Z,14Z,17Z)/20:5(5Z,8Z,11Z,14Z,17Z)/16:0)  (cytosol)
   Genes: PHATRDRAFT_49702

932. Phospholipid: diacylglycerol acyltransferase (20:5(5Z,8Z,11Z,14Z,17Z)/20:5(5Z,8Z,11Z,14Z,17Z)/16:0) (PLDAGAT_EPA_EPA_PALM_PC_7_c)
   1,2-Diacyl-sn-glycerol(20:5(5Z,8Z,11Z,14Z,17Z)/20:5(5Z,8Z,11Z,14Z,17Z)) + Phosphatidylcholine(22:6(4Z,7Z,10Z,13Z,16Z,19Z)/16:0) → 1-22:6(4Z,7Z,10Z,13Z,16Z,19Z)-2-lysophosphatidylcholine + Triacylglycerol (20:5(5Z,8Z,11Z,14Z,17Z)/20:5(5Z,8Z,11Z,14Z,17Z)/16:0)  (cytosol)
   Genes: PHATRDRAFT_49702

933. Phospholipid: diacylglycerol acyltransferase (20:5(5Z,8Z,11Z,14Z,17Z)/20:5(5Z,8Z,11Z,14Z,17Z)/16:0) (PLDAGAT_EPA_EPA_PALM_PC_8_c)
   1,2-Diacyl-sn-glycerol(20:5(5Z,8Z,11Z,14Z,17Z)/20:5(5Z,8Z,11Z,14Z,17Z)) + Phosphatidylcholine(18:2(9Z,12Z)/16:0) → 1-18:2(9Z,12Z)-2-lysophosphatidylcholine + Triacylglycerol (20:5(5Z,8Z,11Z,14Z,17Z)/20:5(5Z,8Z,11Z,14Z,17Z)/16:0)  (cytosol)
   Genes: PHATRDRAFT_49702

934. Phospholipid: diacylglycerol acyltransferase (20:5(5Z,8Z,11Z,14Z,17Z)/20:5(5Z,8Z,11Z,14Z,17Z)/16:0) (PLDAGAT_EPA_EPA_PALM_PE_9_c)
   1,2-Diacyl-sn-glycerol(20:5(5Z,8Z,11Z,14Z,17Z)/20:5(5Z,8Z,11Z,14Z,17Z)) + Phosphatidylethanolamine(14:0/16:0) → 1-Acyl-sn-glycero-3-phosphoethanolamine (n-C14:0) + Triacylglycerol (20:5(5Z,8Z,11Z,14Z,17Z)/20:5(5Z,8Z,11Z,14Z,17Z)/16:0)  (cytosol)
   Genes: PHATRDRAFT_49702

935. Phospholipid: diacylglycerol acyltransferase (20:5(5Z,8Z,11Z,14Z,17Z)/20:5(5Z,8Z,11Z,14Z,17Z)/16:0) (PLDAGAT_EPA_EPA_PALM_PE_10_c)
   1,2-Diacyl-sn-glycerol(20:5(5Z,8Z,11Z,14Z,17Z)/20:5(5Z,8Z,11Z,14Z,17Z)) + Phosphatidylethanolamine (dihexadecanoyl, n-C16:0) → 1-Acyl-sn-glycero-3-phosphoethanolamine (n-C16:0) + Triacylglycerol (20:5(5Z,8Z,11Z,14Z,17Z)/20:5(5Z,8Z,11Z,14Z,17Z)/16:0)  (cytosol)
   Genes: PHATRDRAFT_49702

936. Phospholipid: diacylglycerol acyltransferase (20:5(5Z,8Z,11Z,14Z,17Z)/20:5(5Z,8Z,11Z,14Z,17Z)/16:0) (PLDAGAT_EPA_EPA_PALM_PE_11_c)
   1,2-Diacyl-sn-glycerol(20:5(5Z,8Z,11Z,14Z,17Z)/20:5(5Z,8Z,11Z,14Z,17Z)) + Phosphatidylethanolamine(16:1(9Z)/16:0) → 1-Acyl-sn-glycero-3-phosphoethanolamine (n-C16:1) + Triacylglycerol (20:5(5Z,8Z,11Z,14Z,17Z)/20:5(5Z,8Z,11Z,14Z,17Z)/16:0)  (cytosol)
   Genes: PHATRDRAFT_49702

937. Phospholipid: diacylglycerol acyltransferase (20:5(5Z,8Z,11Z,14Z,17Z)/20:5(5Z,8Z,11Z,14Z,17Z)/16:0) (PLDAGAT_EPA_EPA_PALM_PE_12_c)
   1,2-Diacyl-sn-glycerol(20:5(5Z,8Z,11Z,14Z,17Z)/20:5(5Z,8Z,11Z,14Z,17Z)) + Phosphatidylethanolamine(18:0/16:0) → 1-Acyl-sn-glycero-3-phosphoethanolamine (n-C18:0) + Triacylglycerol (20:5(5Z,8Z,11Z,14Z,17Z)/20:5(5Z,8Z,11Z,14Z,17Z)/16:0)  (cytosol)
   Genes: PHATRDRAFT_49702

938. Phospholipid: diacylglycerol acyltransferase (20:5(5Z,8Z,11Z,14Z,17Z)/20:5(5Z,8Z,11Z,14Z,17Z)/16:0) (PLDAGAT_EPA_EPA_PALM_PE_13_c)
   1,2-Diacyl-sn-glycerol(20:5(5Z,8Z,11Z,14Z,17Z)/20:5(5Z,8Z,11Z,14Z,17Z)) + Phosphatidylethanolamine(18:1(9Z)/16:0) → 1-Acyl-sn-glycero-3-phosphoethanolamine (n-C18:1) + Triacylglycerol (20:5(5Z,8Z,11Z,14Z,17Z)/20:5(5Z,8Z,11Z,14Z,17Z)/16:0)  (cytosol)
   Genes: PHATRDRAFT_49702